# Folate biosynthesis - Sphingorhabdus sp. M41
KEGG pathway sphg00790
Organism: Sphingorhabdus sp. M41 (Prokaryotes > Bacteria > Alphaproteobacteria > Sphingorhabdus)
Derived from the reference map by orthology, which does not show that the pathway is active here.
Class: Metabolism > Metabolism of cofactors and vitamins

Tetrahydrofolate biosynthesis, GTP => THF (module M00126, complete in this genome)
1. GTP => Formamidopyrimidine nucleoside triphosphate. GTP + H2O <=> Formamidopyrimidine nucleoside triphosphate (R00428, EC 3.5.4.16). Catalysed by GTP cyclohydrolase IA: AZE99_07135.
2. Formamidopyrimidine nucleoside triphosphate => 2,5-Diaminopyrimidine nucleoside triphosphate. Formamidopyrimidine nucleoside triphosphate + H2O <=> 2,5-Diaminopyrimidine nucleoside triphosphate + Formate (R05046, EC 3.5.4.16). Catalysed by GTP cyclohydrolase IA: AZE99_07135.
3. 2,5-Diaminopyrimidine nucleoside triphosphate <=> 2,5-Diamino-6-(5'-triphosphoryl-3',4'-trihydroxy-2'-oxopentyl)-amino-4-oxopyrimidine (R05048, EC 3.5.4.16). Catalysed by GTP cyclohydrolase IA: AZE99_07135.
4. 2,5-Diamino-6-(5'-triphosphoryl-3',4'-trihydroxy-2'-oxopentyl)-amino-4-oxopyrimidine => 7,8-Dihydroneopterin 3'-triphosphate. 7,8-Dihydroneopterin 3'-triphosphate + H2O <=> 2,5-Diamino-6-(5'-triphosphoryl-3',4'-trihydroxy-2'-oxopentyl)-amino-4-oxopyrimidine (R04639, EC 3.5.4.16). Catalysed by GTP cyclohydrolase IA: AZE99_07135.
5. 7,8-Dihydroneopterin 3'-triphosphate => Dihydroneopterin phosphate. Reaction R04638. No gene is listed for this step.
6. Dihydroneopterin phosphate => 7,8-Dihydroneopterin. Reaction R04621. No gene is listed for this step.
* Alternative to steps 5-6: 7,8-Dihydroneopterin 3'-triphosphate => 7,8-Dihydroneopterin. 7,8-Dihydroneopterin 3'-triphosphate + 3 H2O <=> 7,8-Dihydroneopterin + 3 Orthophosphate (R04620, EC 3.1.3.1). Catalysed by alkaline phosphatase D: AZE99_12365.
7. 7,8-Dihydroneopterin => 6-(Hydroxymethyl)-7,8-dihydropterin. 7,8-Dihydroneopterin <=> Glycolaldehyde + 6-(Hydroxymethyl)-7,8-dihydropterin (R03504, EC 4.1.2.25). Catalysed by 7,8-dihydroneopterin aldolase/epimerase/oxygenase: AZE99_13175.
8. 6-(Hydroxymethyl)-7,8-dihydropterin => 6-Hydroxymethyl-7,8-dihydropterin diphosphate. ATP + 6-(Hydroxymethyl)-7,8-dihydropterin <=> AMP + 6-Hydroxymethyl-7,8-dihydropterin diphosphate (R03503, EC 2.7.6.3). Catalysed by 2-amino-4-hydroxy-6-hydroxymethyldihydropteridine diphosphokinase: AZE99_09725.
9. From the product of step 7: 6-(Hydroxymethyl)-7,8-dihydropterin => Dihydropteroate. 6-(Hydroxymethyl)-7,8-dihydropterin + 4-Aminobenzoate <=> Dihydropteroate + H2O (R03066, EC 2.5.1.15). Catalysed by dihydropteroate synthase: AZE99_08765.
10. From the product of step 8: 6-Hydroxymethyl-7,8-dihydropterin diphosphate => Dihydropteroate. 6-Hydroxymethyl-7,8-dihydropterin diphosphate + 4-Aminobenzoate <=> Diphosphate + Dihydropteroate (R03067, EC 2.5.1.15). Catalysed by dihydropteroate synthase: AZE99_08765.
11. Dihydropteroate => Dihydrofolate. ATP + Dihydropteroate + L-Glutamate <=> ADP + Orthophosphate + Dihydrofolate (R02237, EC 6.3.2.12, 6.3.2.17). Catalysed by dihydrofolate synthase / folylpolyglutamate synthase: AZE99_05710.
12. Dihydrofolate <=> Tetrahydrofolate. Tetrahydrofolate + NAD+ <=> Dihydrofolate + NADH + H+ (R00936, EC 1.5.1.3). Catalysed by dihydrofolate reductase: AZE99_03655. Alternatively: Tetrahydrofolate + NADP+ <=> Dihydrofolate + NADPH + H+ (R00939, EC 1.5.1.3). Catalysed by dihydrofolate reductase: AZE99_03655.

Molybdenum cofactor biosynthesis, GTP => molybdenum cofactor (module M00880, complete in this genome)
1. GTP => (8S)-3',8-Cyclo-7,8-dihydroguanosine 5'-triphosphate. GTP + S-Adenosyl-L-methionine + Reduced acceptor <=> (8S)-3',8-Cyclo-7,8-dihydroguanosine 5'-triphosphate + 5'-Deoxyadenosine + L-Methionine + Acceptor (R09394, EC 4.1.99.22). Catalysed by GTP 3',8-cyclase: AZE99_06425.
2. (8S)-3',8-Cyclo-7,8-dihydroguanosine 5'-triphosphate => Precursor Z. (8S)-3',8-Cyclo-7,8-dihydroguanosine 5'-triphosphate + H2O <=> Precursor Z + Diphosphate (R11372, EC 4.6.1.17). Catalysed by cyclic pyranopterin monophosphate synthase: moaC (AZE99_06250).
3. Precursor Z => Molybdopterin. Precursor Z + 2 Thiocarboxy-[sulfur-carrier protein] <=> Molybdopterin + 2 Sulfur-carrier protein (R09395, EC 2.8.1.12). Catalysed by molybdopterin synthase catalytic subunit: AZE99_08430.
4. Molybdopterin => Adenylated molybdopterin. ATP + Molybdopterin <=> Diphosphate + Adenylated molybdopterin (R09726, EC 2.7.7.75). Catalysed by molybdopterin adenylyltransferase: AZE99_06345.
5. Adenylated molybdopterin => Molybdoenzyme molybdenum cofactor. Adenylated molybdopterin + Molybdate <=> Molybdoenzyme molybdenum cofactor + AMP + H2O (R09735, EC 2.10.1.1). Catalysed by molybdopterin molybdotransferase: AZE99_06245.

PreQ1 biosynthesis, GTP => 7-Aminomethyl-7-deazaguanine (module M00988, partly present)
1. GTP => Formamidopyrimidine nucleoside triphosphate. Reaction R00428 (AZE99_07135), as in step 1 of module M00126.
2. Formamidopyrimidine nucleoside triphosphate => 2,5-Diaminopyrimidine nucleoside triphosphate. Reaction R05046 (AZE99_07135), as in step 2 of module M00126.
3. 2,5-Diaminopyrimidine nucleoside triphosphate => 2,5-Diamino-6-(5'-triphosphoryl-3',4'-trihydroxy-2'-oxopentyl)-amino-4-oxopyrimidine. Reaction R05048 (AZE99_07135), as in step 3 of module M00126.
4. 2,5-Diamino-6-(5'-triphosphoryl-3',4'-trihydroxy-2'-oxopentyl)-amino-4-oxopyrimidine => 7,8-Dihydroneopterin 3'-triphosphate. Reaction R04639 (AZE99_07135), as in step 4 of module M00126.
5. 7,8-Dihydroneopterin 3'-triphosphate => 6-Carboxy-5,6,7,8-tetrahydropterin. Reaction R09959. No gene is listed for this step.
6. 6-Carboxy-5,6,7,8-tetrahydropterin => 7-Carboxy-7-carbaguanine. 6-Carboxy-5,6,7,8-tetrahydropterin <=> 7-Carboxy-7-carbaguanine + Ammonia (R10002, EC 4.3.99.3). Catalysed by 7-carboxy-7-deazaguanine synthase: AZE99_08275.
7. 7-Carboxy-7-carbaguanine => 7-Cyano-7-carbaguanine. 2 ATP + Ammonia + 7-Carboxy-7-carbaguanine <=> 2 AMP + 2 Diphosphate + 7-Cyano-7-carbaguanine (R09978, EC 6.3.4.20). Catalysed by 7-cyano-7-deazaguanine synthase: AZE99_08280.
8. 7-Cyano-7-carbaguanine => 7-Aminomethyl-7-carbaguanine. 7-Aminomethyl-7-carbaguanine + 2 NADP+ <=> 7-Cyano-7-carbaguanine + 2 NADPH + 2 H+ (R07605, EC 1.7.1.13). Catalysed by 7-cyano-7-deazaguanine reductase: AZE99_02690.

Further reactions
* GTP => 2,5-Diamino-6-(5-phospho-D-ribosylamino)pyrimidin-4(3H)-one. GTP + 4 H2O <=> Formate + 2,5-Diamino-6-(5-phospho-D-ribosylamino)pyrimidin-4(3H)-one + 2 Orthophosphate (R00425, EC 3.5.4.25). Catalysed by GTP cyclohydrolase II: AZE99_11405; 3,4-dihydroxy 2-butanone 4-phosphate synthase / GTP cyclohydrolase II: AZE99_14430.
* 7,8-Dihydroneopterin => 7,8-Dihydroxanthopterin. 7,8-Dihydroneopterin + Oxygen <=> 7,8-Dihydroxanthopterin + Formate + Glycolaldehyde (R11037, EC 1.13.11.81). Catalysed by 7,8-dihydroneopterin aldolase/epimerase/oxygenase: AZE99_13175.
* 7,8-Dihydroneopterin <=> 7,8-Dihydromonapterin (R11073, EC 5.1.99.8). Catalysed by 7,8-dihydroneopterin aldolase/epimerase/oxygenase: AZE99_13175.
* Dihydrofolate <=> Folate. Dihydrofolate + NAD+ <=> Folate + NADH + H+ (R02235, EC 1.5.1.3). Catalysed by dihydrofolate reductase: AZE99_03655.
* Folate => Tetrahydrofolate. Tetrahydrofolate + 2 NAD+ <=> Folate + 2 NADH + 2 H+ (R00937, EC 1.5.1.3). Catalysed by dihydrofolate reductase: AZE99_03655.
* Tetrahydrofolate <=> THF-L-glutamate. ATP + Tetrahydrofolate + L-Glutamate <=> ADP + Orthophosphate + THF-L-glutamate (R00942, EC 6.3.2.17). Catalysed by dihydrofolate synthase / folylpolyglutamate synthase: AZE99_05710.
* Folate => Tetrahydrofolate. Tetrahydrofolate + 2 NADP+ <=> Folate + 2 NADPH + 2 H+ (R00940, EC 1.5.1.3). Catalysed by dihydrofolate reductase: AZE99_03655.
* Dihydrofolate <=> Folate. Dihydrofolate + NADP+ <=> Folate + NADPH + H+ (R02236, EC 1.5.1.3). Catalysed by dihydrofolate reductase: AZE99_03655.
* Tetrahydrobiopterin => 4a-Hydroxytetrahydrobiopterin. L-Phenylalanine + Tetrahydrobiopterin + Oxygen <=> L-Tyrosine + 4a-Hydroxytetrahydrobiopterin (R07211, EC 1.14.16.1). Catalysed by phenylalanine-4-hydroxylase: AZE99_08960.
* 4a-Hydroxytetrahydrobiopterin => Dihydrobiopterin. 4a-Hydroxytetrahydrobiopterin <=> Dihydrobiopterin + H2O (R04734, EC 4.2.1.96). Catalysed by 4a-hydroxytetrahydrobiopterin dehydratase: AZE99_03210.
* 7,8-Dihydrobiopterin => Tetrahydrobiopterin. Tetrahydrobiopterin + NADP+ <=> 7,8-Dihydrobiopterin + NADPH + H+ (R11765, EC 1.5.1.3). Catalysed by dihydrofolate reductase: AZE99_03655.
* Molybdoenzyme molybdenum cofactor => Guanylyl molybdenum cofactor. Molybdoenzyme molybdenum cofactor + GTP <=> Guanylyl molybdenum cofactor + Diphosphate (R11581, EC 2.7.7.77). Catalysed by molybdenum cofactor guanylyltransferase: AZE99_04065.
* Molybdoenzyme molybdenum cofactor => Cytidylyl molybdenum cofactor. Molybdoenzyme molybdenum cofactor + CTP <=> Cytidylyl molybdenum cofactor + Diphosphate (R11582, EC 2.7.7.76). Catalysed by molybdenum cofactor cytidylyltransferase: AZE99_15740.
* Chorismate => 4-Amino-4-deoxychorismate. Chorismate + L-Glutamine <=> 4-Amino-4-deoxychorismate + L-Glutamate (R01716, EC 2.6.1.85). Catalysed by para-aminobenzoate synthetase / 4-amino-4-deoxychorismate lyase: AZE99_12180.
* 4-Amino-4-deoxychorismate => 4-Aminobenzoate. 4-Amino-4-deoxychorismate <=> 4-Aminobenzoate + Pyruvate (R05553, EC 4.1.3.38). Catalysed by para-aminobenzoate synthetase / 4-amino-4-deoxychorismate lyase: AZE99_12180.
* THF-polyglutamate <=> THF-polyglutamate. ATP + THF-polyglutamate(n) + L-Glutamate <=> ADP + Orthophosphate + THF-polyglutamate(n+1) (R04241, EC 6.3.2.17). Catalysed by dihydrofolate synthase / folylpolyglutamate synthase: AZE99_05710.

Modules complete in this genome
* Tetrahydrofolate biosynthesis, GTP => THF (M00126)
* Molybdenum cofactor biosynthesis, GTP => molybdenum cofactor (M00880)
